A KEGG organism pathway
Organism: Ruegeria sp. YS9 (Prokaryotes > Bacteria > Alphaproteobacteria > Ruegeria)
The steps and any description are KEGG's general ones. This genome's genes are matched to them by orthology.

Reaction sequence 1 (genes listed for only part of it)
Step 1: Palmitoyl-CoA => trans-Hexadec-2-enoyl-CoA. Palmitoyl-CoA + FAD <=> trans-Hexadec-2-enoyl-CoA + FADH2 (R01279, EC 1.3.8.7). Catalysed by acyl-CoA dehydrogenase: NOR97_11885, NOR97_17275, NOR97_17685.
Step 2: trans-Hexadec-2-enoyl-CoA <=> (S)-3-Hydroxyhexadecanoyl-CoA. (S)-3-Hydroxyhexadecanoyl-CoA <=> trans-Hexadec-2-enoyl-CoA + H2O (R04738, EC 4.2.1.17). Catalysed by 3-hydroxyacyl-CoA dehydrogenase / enoyl-CoA hydratase / 3-hydroxybutyryl-CoA epimerase: NOR97_04260.
Step 3: (S)-3-Hydroxyhexadecanoyl-CoA <=> 3-Oxopalmitoyl-CoA. (S)-3-Hydroxyhexadecanoyl-CoA + NAD+ <=> 3-Oxopalmitoyl-CoA + NADH + H+ (R04737, EC 1.1.1.35). Catalysed by 3-hydroxyacyl-CoA dehydrogenase / enoyl-CoA hydratase / 3-hydroxybutyryl-CoA epimerase: NOR97_04260; 3-hydroxyacyl-CoA dehydrogenase: NOR97_19485.
Step 4: 3-Oxopalmitoyl-CoA <=> Tetradecanoyl-CoA + Acetyl-CoA. Reaction R03991. No gene is listed for this step.
Step 5: Tetradecanoyl-CoA => trans-Tetradec-2-enoyl-CoA. Tetradecanoyl-CoA + FAD <=> trans-Tetradec-2-enoyl-CoA + FADH2 (R03990, EC 1.3.8.7). Catalysed by acyl-CoA dehydrogenase: NOR97_11885, NOR97_17275, NOR97_17685.
Step 6: trans-Tetradec-2-enoyl-CoA <=> (S)-3-Hydroxytetradecanoyl-CoA. (S)-3-Hydroxytetradecanoyl-CoA <=> trans-Tetradec-2-enoyl-CoA + H2O (R04740, EC 4.2.1.17). Catalysed by 3-hydroxyacyl-CoA dehydrogenase / enoyl-CoA hydratase / 3-hydroxybutyryl-CoA epimerase: NOR97_04260.
Step 7: (S)-3-Hydroxytetradecanoyl-CoA <=> 3-Oxotetradecanoyl-CoA. (S)-3-Hydroxytetradecanoyl-CoA + NAD+ <=> 3-Oxotetradecanoyl-CoA + NADH (R04739, EC 1.1.1.35). Catalysed by 3-hydroxyacyl-CoA dehydrogenase / enoyl-CoA hydratase / 3-hydroxybutyryl-CoA epimerase: NOR97_04260; 3-hydroxyacyl-CoA dehydrogenase: NOR97_19485.
Step 8: 3-Oxotetradecanoyl-CoA <=> Lauroyl-CoA + Acetyl-CoA. Reaction R03858. No gene is listed for this step.
Step 9: Lauroyl-CoA => 2-trans-Dodecenoyl-CoA. Lauroyl-CoA + FAD <=> 2-trans-Dodecenoyl-CoA + FADH2 (R03857, EC 1.3.8.7). Catalysed by acyl-CoA dehydrogenase: NOR97_11885, NOR97_17275, NOR97_17685.
Step 10: 2-trans-Dodecenoyl-CoA <=> (S)-3-Hydroxydodecanoyl-CoA. (S)-3-Hydroxydodecanoyl-CoA <=> 2-trans-Dodecenoyl-CoA + H2O (R04170, EC 4.2.1.17). Catalysed by 3-hydroxyacyl-CoA dehydrogenase / enoyl-CoA hydratase / 3-hydroxybutyryl-CoA epimerase: NOR97_04260.
Step 11: (S)-3-Hydroxydodecanoyl-CoA <=> 3-Oxododecanoyl-CoA. (S)-3-Hydroxydodecanoyl-CoA + NAD+ <=> 3-Oxododecanoyl-CoA + NADH + H+ (R04741, EC 1.1.1.35). Catalysed by 3-hydroxyacyl-CoA dehydrogenase / enoyl-CoA hydratase / 3-hydroxybutyryl-CoA epimerase: NOR97_04260; 3-hydroxyacyl-CoA dehydrogenase: NOR97_19485.
Step 12: 3-Oxododecanoyl-CoA <=> Decanoyl-CoA + Acetyl-CoA. Reaction R04742. No gene is listed for this step.
Step 13: Decanoyl-CoA => trans-Dec-2-enoyl-CoA. Decanoyl-CoA + FAD <=> trans-Dec-2-enoyl-CoA + FADH2 (R04754, EC 1.3.8.7). Catalysed by acyl-CoA dehydrogenase: NOR97_11885, NOR97_17275, NOR97_17685.
Step 14: trans-Dec-2-enoyl-CoA <=> (S)-Hydroxydecanoyl-CoA. (S)-Hydroxydecanoyl-CoA <=> trans-Dec-2-enoyl-CoA + H2O (R04744, EC 4.2.1.17). Catalysed by 3-hydroxyacyl-CoA dehydrogenase / enoyl-CoA hydratase / 3-hydroxybutyryl-CoA epimerase: NOR97_04260.
Step 15: (S)-Hydroxydecanoyl-CoA <=> 3-Oxodecanoyl-CoA. (S)-Hydroxydecanoyl-CoA + NAD+ <=> 3-Oxodecanoyl-CoA + NADH + H+ (R04743, EC 1.1.1.35). Catalysed by 3-hydroxyacyl-CoA dehydrogenase: NOR97_19485.
Step 16: 3-Oxodecanoyl-CoA <=> Octanoyl-CoA + Acetyl-CoA. Reaction R03778. No gene is listed for this step.
Step 17: Octanoyl-CoA => trans-Oct-2-enoyl-CoA. Octanoyl-CoA + FAD <=> trans-Oct-2-enoyl-CoA + FADH2 (R03777, EC 1.3.8.7). Catalysed by acyl-CoA dehydrogenase: NOR97_11885, NOR97_17275, NOR97_17685.
Step 18: trans-Oct-2-enoyl-CoA <=> (S)-3-Hydroxyoctanoyl-CoA. (S)-3-Hydroxyoctanoyl-CoA <=> trans-Oct-2-enoyl-CoA + H2O (R04746, EC 4.2.1.17). Catalysed by 3-hydroxyacyl-CoA dehydrogenase / enoyl-CoA hydratase / 3-hydroxybutyryl-CoA epimerase: NOR97_04260.
Step 19: (S)-3-Hydroxyoctanoyl-CoA <=> 3-Oxooctanoyl-CoA. (S)-3-Hydroxyoctanoyl-CoA + NAD+ <=> 3-Oxooctanoyl-CoA + NADH + H+ (R04745, EC 1.1.1.35). Catalysed by 3-hydroxyacyl-CoA dehydrogenase / enoyl-CoA hydratase / 3-hydroxybutyryl-CoA epimerase: NOR97_04260; 3-hydroxyacyl-CoA dehydrogenase: NOR97_19485.
Step 20: 3-Oxooctanoyl-CoA <=> Hexanoyl-CoA + Acetyl-CoA. Reaction R04747. No gene is listed for this step.
Step 21: Hexanoyl-CoA => trans-Hex-2-enoyl-CoA. Hexanoyl-CoA + FAD <=> trans-Hex-2-enoyl-CoA + FADH2 (R04751, EC 1.3.8.7). Catalysed by acyl-CoA dehydrogenase: NOR97_11885, NOR97_17275, NOR97_17685.
Step 22: trans-Hex-2-enoyl-CoA <=> (S)-Hydroxyhexanoyl-CoA. (S)-Hydroxyhexanoyl-CoA <=> trans-Hex-2-enoyl-CoA + H2O (R04749, EC 4.2.1.17). Catalysed by 3-hydroxyacyl-CoA dehydrogenase / enoyl-CoA hydratase / 3-hydroxybutyryl-CoA epimerase: NOR97_04260.
Step 23: (S)-Hydroxyhexanoyl-CoA <=> 3-Oxohexanoyl-CoA. (S)-Hydroxyhexanoyl-CoA + NAD+ <=> 3-Oxohexanoyl-CoA + NADH + H+ (R04748, EC 1.1.1.35). Catalysed by 3-hydroxyacyl-CoA dehydrogenase / enoyl-CoA hydratase / 3-hydroxybutyryl-CoA epimerase: NOR97_04260; 3-hydroxyacyl-CoA dehydrogenase: NOR97_19485.
Step 24: 3-Oxohexanoyl-CoA <=> Butanoyl-CoA + Acetyl-CoA. Acetyl-CoA + Butanoyl-CoA <=> CoA + 3-Oxohexanoyl-CoA (R01177, EC 2.3.1.9). Catalysed by acetyl-CoA C-acetyltransferase: NOR97_00840, NOR97_04270, NOR97_13450, NOR97_16370.
Step 25: Butanoyl-CoA => Crotonoyl-CoA. Butanoyl-CoA + FAD <=> FADH2 + Crotonoyl-CoA (R01175, EC 1.3.8.7). Catalysed by acyl-CoA dehydrogenase: NOR97_11885, NOR97_17275, NOR97_17685.
Step 26: Crotonoyl-CoA <=> (S)-3-Hydroxybutanoyl-CoA. (S)-3-Hydroxybutanoyl-CoA <=> Crotonoyl-CoA + H2O (R03026, EC 4.2.1.17). Catalysed by 3-hydroxyacyl-CoA dehydrogenase / enoyl-CoA hydratase / 3-hydroxybutyryl-CoA epimerase: NOR97_04260.
Step 27: (S)-3-Hydroxybutanoyl-CoA <=> Acetoacetyl-CoA. (S)-3-Hydroxybutanoyl-CoA + NAD+ <=> Acetoacetyl-CoA + NADH + H+ (R01975, EC 1.1.1.35). Catalysed by 3-hydroxyacyl-CoA dehydrogenase / enoyl-CoA hydratase / 3-hydroxybutyryl-CoA epimerase: NOR97_04260; 3-hydroxyacyl-CoA dehydrogenase: NOR97_19485.
Step 28: Acetoacetyl-CoA <=> Acetyl-CoA. 2 Acetyl-CoA <=> CoA + Acetoacetyl-CoA (R00238, EC 2.3.1.9). Catalysed by acetyl-CoA C-acetyltransferase: NOR97_00840, NOR97_04270, NOR97_13450, NOR97_16370.

Further reactions
  Hexadecanoic acid <=> Palmitoyl-CoA. ATP + Hexadecanoic acid + CoA <=> AMP + Palmitoyl-CoA + Diphosphate (R01280, EC 6.2.1.3). Catalysed by long-chain-fatty-acid---CoA ligase: NOR97_07395, NOR97_15700.
  (S)-3-Hydroxybutanoyl-CoA <=> (R)-3-Hydroxybutanoyl-CoA (R03276, EC 5.1.2.3). Catalysed by 3-hydroxyacyl-CoA dehydrogenase / enoyl-CoA hydratase / 3-hydroxybutyryl-CoA epimerase: NOR97_04260.
  Glutaryl-CoA => Crotonoyl-CoA. Glutaryl-CoA + FAD <=> FADH2 + Crotonoyl-CoA + CO2 (R02487, EC 1.3.8.6). Catalysed by glutaryl-CoA dehydrogenase: NOR97_16800.
  Primary alcohol <=> Aldehyde. Primary alcohol + NAD+ <=> Aldehyde + NADH + H+ (R00623, EC 1.1.1.1). Catalysed by S-(hydroxymethyl)glutathione dehydrogenase / alcohol dehydrogenase: NOR97_02985, NOR97_14685, NOR97_16495; alcohol dehydrogenase, propanol-preferring: NOR97_12700.
  Aldehyde <=> Fatty acid. Aldehyde + NAD+ + H2O <=> Fatty acid + NADH + H+ (R00631, EC 1.2.1.3). Catalysed by aldehyde dehydrogenase (NAD+): NOR97_14035, NOR97_14205, NOR97_14475.
  Fatty acid => omega-Hydroxy fatty acid. Fatty acid + Oxygen + 2 Reduced rubredoxin + 2 H+ <=> omega-Hydroxy fatty acid + 2 Oxidized rubredoxin + H2O (R01347, EC 1.14.15.3). Catalysed by alkane 1-monooxygenase: NOR97_13645.
  Oxidized rubredoxin => Reduced rubredoxin. 2 Reduced rubredoxin + NAD+ + H+ <=> 2 Oxidized rubredoxin + NADH (R02000, EC 1.18.1.3). Catalysed by 3-phenylpropionate/trans-cinnamate dioxygenase ferredoxin reductase component: NOR97_14330.
  Reduced rubredoxin + Alkane => Primary alcohol + Oxidized rubredoxin. Alkane + 2 Reduced rubredoxin + Oxygen + 2 H+ <=> 2 Oxidized rubredoxin + Primary alcohol + H2O (R02281, EC 1.14.15.3). Catalysed by alkane 1-monooxygenase: NOR97_13645.

Compounds on the reference map, across all species
CoA; Acetyl-CoA; Aldehyde; Butanoyl-CoA; Palmitoyl-CoA; Fatty acid; Primary alcohol; Acyl-carrier protein; Hexadecanoic acid; Acetoacetyl-CoA; Reduced rubredoxin; Oxidized rubredoxin; Glutarate; Hexadecanal; Glutaryl-CoA; Long-chain fatty acid; 1-Hexadecanol; Crotonoyl-CoA; (S)-3-Hydroxybutanoyl-CoA; Alkane; Lauroyl-CoA; Octanoyl-CoA; Tetradecanoyl-CoA; L-Palmitoylcarnitine; 2-trans-Dodecenoyl-CoA; omega-Hydroxy fatty acid; (R)-3-Hydroxybutanoyl-CoA; alpha-Hydroxy fatty acid; (S)-3-Hydroxyhexadecanoyl-CoA; 3-Oxopalmitoyl-CoA; (S)-3-Hydroxytetradecanoyl-CoA; 3-Oxotetradecanoyl-CoA; (S)-3-Hydroxydodecanoyl-CoA; 3-Oxododecanoyl-CoA; (S)-Hydroxydecanoyl-CoA; 3-Oxodecanoyl-CoA; (S)-3-Hydroxyoctanoyl-CoA; 3-Oxooctanoyl-CoA; (S)-Hydroxyhexanoyl-CoA; 3-Oxohexanoyl-CoA; Hexanoyl-CoA; trans-Hex-2-enoyl-CoA; trans-Hexadec-2-enoyl-CoA; trans-Tetradec-2-enoyl-CoA; Decanoyl-CoA; trans-Dec-2-enoyl-CoA; trans-Oct-2-enoyl-CoA; trans,cis-Lauro-2,6-dienoyl-CoA; cis,cis-3,6-Dodecadienoyl-CoA; Long-chain acyl-[acyl-carrier protein]

Name of this pathway: Fatty acid degradation - Ruegeria sp. YS9
KEGG pathway ruy00071
Class: Metabolism > Lipid metabolism

Modules complete in this genome
  beta-Oxidation, acyl-CoA synthesis (M00086)

Related pathways
  Citrate cycle (TCA cycle); Fatty acid biosynthesis; Glycerolipid metabolism; Glyoxylate and dicarboxylate metabolism; Butanoate metabolism
